Thiamine metabolism in an organism or community that the file does not name
Subsystem of bin12.fa_assembly.RAST.mdl (vicru93/Community-scale-metabolic-modelling-in-AD), a genome-scale metabolic model of an organism or community that the file does not name. It holds 6 reactions and 8 genes.
The model file names no subsystems; reactions are grouped by the subsystem or pathway that their identifiers have in BiGG, VMH, KEGG or MetaCyc, so a group may be only a fragment of its pathway.

- 4-Methyl-5--2-phosphoethyl-thiazole + 4-Amino-2-methyl-5-diphosphomethylpyrimidine -> PPi + Thiamine phosphate in the cytosol. 2-methyl-4-amino-5-hydroxymethylpyrimidine-diphosphate:4-methyl-5-(2-phosphoethyl)-thiazole 2-methyl-4-aminopyridine-5-methenyltransferase (EC 2.5.1.3), encoded by bin12.fa_assembly.RAST.CDS.2730_mRNA and bin12.fa_assembly.RAST.CDS.2730. Rhea 22331, 22329; KEGG R03223; MetaNetX MNXR104908.
- Pyruvate + H+ + Glyceraldehyde3-phosphate -> CO2 + 1-deoxy-D-xylulose5-phosphate in the cytosol. 1-Deoxy-D-xylulose-5-phosphate pyruvate-lyase (carboxylating) (EC 2.2.1.7), encoded by bin12.fa_assembly.RAST.CDS.443 and bin12.fa_assembly.RAST.CDS.443_mRNA. Rhea 12608, 12606; KEGG R05636; MetaNetX MNXR97831.
- (2R,5Z)-4-methyl-5-[2-(phosphonatooxy)ethylidene]-2,5-dihydro-1,3-thiazole-2-carboxylate -> 2-(2-Carboxy-4-methylthiazol-5-yl)ethyl phosphate in the cytosol. 2-(2-carboxy-4-methylthiazol-5-yl)ethyl phosphate isomerase (EC 5.3.99.10), encoded by bin12.fa_assembly.RAST.CDS.2731 and bin12.fa_assembly.RAST.CDS.2731_mRNA. Rhea 31460, 31462; KEGG R09977; MetaNetX MNXR113369.
- 2 H+ + 4-Amino-2-methyl-5-diphosphomethylpyrimidine + 2-(2-Carboxy-4-methylthiazol-5-yl)ethyl phosphate -> CO2 + PPi + Thiamine phosphate in the cytosol. thiamine-phosphate diphosphorylase (EC 2.5.1.3), encoded by bin12.fa_assembly.RAST.CDS.2730_mRNA and bin12.fa_assembly.RAST.CDS.2730. Rhea 47849, 47851; KEGG R10712; MetaNetX MNXR114031.
- S-Adenosyl-L-methionine + AIR -> Formate + L-Methionine + H+ + CO + 4-Amino-5-phosphomethyl-2-methylpyrimidine + 5'-Deoxyadenosine in the cytosol. thiC (gene name) (EC 4.1.99.17), encoded by bin12.fa_assembly.RAST.CDS.2564 and bin12.fa_assembly.RAST.CDS.2564_mRNA. KEGG R03472.
- ATP + Thiamin -> AMP + TPP + H+ in the cytosol. ATP:thiamine diphosphotransferase (EC 2.7.6.2), no gene assigned. Rhea 11577, 11579; KEGG R00619; MetaNetX MNXR104886, MNXR138867.

Genes: bin12.fa_assembly.RAST.CDS.2730_mRNA, bin12.fa_assembly.RAST.CDS.2730, bin12.fa_assembly.RAST.CDS.443, bin12.fa_assembly.RAST.CDS.443_mRNA, bin12.fa_assembly.RAST.CDS.2731, bin12.fa_assembly.RAST.CDS.2731_mRNA, bin12.fa_assembly.RAST.CDS.2564, bin12.fa_assembly.RAST.CDS.2564_mRNA